Lactobacillus agilis strain UMNLA6 (Tjmoutinho/Lactobacillus): Glycerophospholipid metabolism
Organism: Ligilactobacillus agilis
9 reactions and 10 genes.
The model file names no subsystems; reactions are grouped by the subsystem or pathway that their identifiers have in BiGG, VMH, KEGG or MetaCyc, so a group may be only a fragment of its pathway.

reaction | equation | compartment | EC | gene rule | PMID
rxn00539_c: ethanolamine ammonia-lyase (acetaldehyde-forming) | Aminoethanol => NH3 + Acetaldehyde | cytosol | 4.3.1.7 | 1601_._7_._peg_._970 | -
rxn00614_c: sn-Glycerol-3-phosphate:oxygen 2-oxidoreductase | O2 + Glycerol-3-phosphate => H2O2 + Glycerone-phosphate | cytosol | 1.1.3.21 | 1601_._7_._peg_._1713 | -
rxn00612_c: sn-Glycerol-3-phosphate:NADP+ 2-oxidoreductase | NADP + Glycerol-3-phosphate <=> NADPH + H+ + Glycerone-phosphate | cytosol | 1.1.1.94 | 1601_._7_._peg_._1169 or 1601_._7_._peg_._1169 | -
rxn00611_c: sn-Glycerol-3-phosphate:NAD+ 2-oxidoreductase | NAD + Glycerol-3-phosphate <=> NADH + H+ + Glycerone-phosphate | cytosol | 1.1.1.8, 1.1.1.94 | 1601_._7_._peg_._1169 or 1601_._7_._peg_._1169 | -
rxn05919_c: Acyl-CoA:glycerone-phosphate O-acyltransferase | Glycerone-phosphate + Acyl-CoA <=> CoA + Acylglycerone phosphate | cytosol | 2.3.1.42 | 1601_._7_._peg_._1584 or 1601_._7_._peg_._245 | -
rxn00616_c: sn-Glycerol-3-phosphate:(acceptor) 2-oxidoreductase | FAD + H+ + Glycerol-3-phosphate <=> Glycerone-phosphate + FADH2 | cytosol | 1.1.5.3, 1.1.99.5 | 1601_._7_._peg_._501 | -
rxn01479_c: CTP:ethanolamine-phosphate cytidylyltransferase | CTP + Phosphoethanolamine <=> PPi + CDPethanolamine | cytosol | 2.7.7.14 | 1601_._7_._peg_._1922 | -
rxn00751_c: ATP:choline phosphotransferase | ATP + Choline <=> ADP + H+ + Phosphocholine | cytosol | 2.7.1.32 | 1601_._7_._peg_._859 | -
rxn00621_c: CTP:sn-glycerol-3-phosphate cytidylyltransferase | CTP + Glycerol-3-phosphate <=> PPi + CDPglycerol | cytosol | 2.7.7.39 | 1601_._7_._peg_._1168 or 1601_._7_._peg_._1722 | -

Genes: 1601_._7_._peg_._970, 1601_._7_._peg_._1713, 1601_._7_._peg_._1169, 1601_._7_._peg_._1922, 1601_._7_._peg_._859, 1601_._7_._peg_._1584, 1601_._7_._peg_._245, 1601_._7_._peg_._501, 1601_._7_._peg_._1168, 1601_._7_._peg_._1722